Galactose metabolism in Thermotoga maritima MSB8
Subsystem of Thermotoga maritima MSB8 (gregmedlock/community_modeling), a genome-scale metabolic model of Thermotoga maritima MSB8. It holds 7 reactions and 7 genes.

reaction | equation | compartment | EC | gene rule | PMID
GALKr: Galactokinase | ATP + D-Galactose -> ADP + Alpha-D-Galactose 1-phosphate + H+ | cytosol | 2.7.1.6 | TM1190 | -
GALT: Galactose 1 phosphate uridylyltransferase | Alpha-D-Galactose 1-phosphate + H+ + UTP <-> Diphosphate + UDPgalactose | cytosol | 2.7.7.10, 2.7.7.64 | TM1191 or TM1191 or TM0896 or TM0896 | -
UDPG4E: UDPglucose 4-epimerase | UDPglucose <-> UDPgalactose | cytosol | 5.1.3.2 | TM0509 | -
GALUi: UTP-glucose-1-phosphate uridylyltransferase (irreversible) | D-Glucose 1-phosphate + H+ + UTP <-> Diphosphate + UDPglucose | cytosol | 2.7.7.64, 2.7.7.9 | TM0862 | -
UDPGD: UDPglucose 6-dehydrogenase | H2O + 2 NAD+ + UDPglucose -> 3 H+ + 2 NADH + UDP-D-glucuronate | cytosol | 1.1.1.22 | TM0583 | -
GLCURT: Glucuronosyltransferase (tryptophanyl) | L-Tryptophan + UDP-D-glucuronate <-> Tryptophanyl-beta-D-glucuronide + UDP | cytosol | - | - | -
GLCAASE3: Beta-glucuronidase (tryptophanyl) | H2O + Tryptophanyl-beta-D-glucuronide -> D-Glucuronate + H+ + L-Tryptophan | cytosol | - | TM1062 | -